Phospholipid Biosynthesis CL(16:1(9Z)/16:0/14:0/16:1(9Z)) (SMP0001487, PW001472)

Organism: Escherichia coli
Category: Metabolite Pathway / Metabolic

Reactions
1. Dihydroxyacetone phosphate + Hydrogen Ion + NADPH => NADP + Glycerol 3-phosphate; catalysed by glycerol-3-phosphate dehydrogenase (aerobic) (gpsA); EC 1.1.1.94
2. Acyl carrier protein (acpP) + Glycerol 3-phosphate => Acyl carrier protein (acpP) + LPA(18:1(9Z)/0:0); catalysed by Glycerol-3-phosphate acyltransferase (plsB)
3. LPA(18:1(9Z)/0:0) + Stearoyl-CoA => Coenzyme A + DG(19:1(9Z)/18:1(9Z)/0:0); catalysed by 1-acyl-sn-glycerol-3-phosphate acyltransferase (plsC)
4. Cytidine triphosphate + Hydrogen Ion + DG(19:1(9Z)/18:1(9Z)/0:0) => CDP-DG(19:1(9Z)/18:1(9Z)) + Pyrophosphate; catalysed by Phosphatidate cytidylyltransferase (cdsA)
5. CDP-DG(19:1(9Z)/18:1(9Z)) + Glycerol 3-phosphate => Cytidine monophosphate + Hydrogen Ion + PGP(18:1(9Z)/18:1(9Z)); catalysed by CDP-diacylglycerol--glycerol-3-phosphate 3-phosphatidyltransferase (pgsA)
6. CDP-DG(19:1(9Z)/18:1(9Z)) + L-Serine => Cytidine monophosphate + Hydrogen Ion + PS(19:iso/18:1(9Z)); catalysed by CDP-diacylglycerol--serine O-phosphatidyltransferase (pssA)
7. Acyl carrier protein (acpP) + LPA(18:1(9Z)/0:0) => Acyl carrier protein (acpP) + DG(19:1(9Z)/18:1(9Z)/0:0); catalysed by 1-acyl-sn-glycerol-3-phosphate acyltransferase (plsC)
8. Octadecenoyl-CoA (N-C18:1CoA) + Glycerol 3-phosphate => Coenzyme A + LPA(18:1(9Z)/0:0); catalysed by Glycerol-3-phosphate acyltransferase (plsB)
9. Hydrogen ion + PS(16:0/14:0) => Carbon dioxide + PE(16:0/14:0); catalysed by Phosphatidylserine decarboxylase proenzyme (psd)
10. PGP(16:1(9Z)/16:1(9Z)) + Water => PG(16:1(9Z)/16:1(9Z)) + Phosphate; catalysed by phosphatidylglycerophosphatase (pgpB, pgpA)
11. PE(14:0/16:0) + PG(16:1(9Z)/16:1(9Z)) => Ethanolamine + CL(16:1(9Z)/16:0/14:0/16:1(9Z)); catalysed by cardiolipin synthase c (clsC)

Linked pathways
glycolysis and pyruvate dehydrogenase (SMP00807)

Proteins
1-acyl-sn-glycerol-3-phosphate acyltransferase (plsC, P26647); Glycerol-3-phosphate dehydrogenase [NAD(P)+] (gpsA, P0A6S7); Phosphatidylglycerophosphatase A (pgpA, P18200); CDP-diacylglycerol--serine O-phosphatidyltransferase (pssA, P23830); Acyl carrier protein (acpP, P0A6A8); Glycerol-3-phosphate acyltransferase (plsB, P0A7A7); CDP-diacylglycerol--glycerol-3-phosphate 3-phosphatidyltransferase (pgsA, P0ABF8); cardiolipin synthase c (clsC, P75919); Phosphatidate cytidylyltransferase (cdsA, P0ABG1); Phosphatidylserine decarboxylase proenzyme (psd, P0A8K1); Phosphatidylglycerophosphatase B (pgpB, P0A924)

Metabolites
CDP-DG(19:1(9Z)/18:1(9Z)); CL(16:1(9Z)/16:0/14:0/16:1(9Z)); Carbon dioxide; Coenzyme A; Cytidine monophosphate; Cytidine triphosphate; DG(19:1(9Z)/18:1(9Z)/0:0); Dihydroxyacetone phosphate; Ethanolamine; Glycerol 3-phosphate; Hydrogen Ion; Hydrogen ion; L-Serine; LPA(18:1(9Z)/0:0); NADP; NADPH; Octadecenoyl-CoA (N-C18:1CoA); PE(14:0/16:0); PE(16:0/14:0); PG(16:1(9Z)/16:1(9Z)); PGP(16:1(9Z)/16:1(9Z)); PGP(18:1(9Z)/18:1(9Z)); PS(16:0/14:0); PS(19:iso/18:1(9Z)); Phosphate; Pyrophosphate; Stearoyl-CoA; Water

Description
Phospholipids are membrane components in E. coli. The major phospholipids of E. coli are phosphatidylethanolamine, phosphatidylglycerol, and cardiolipin. All phospholipids contain sn-glycerol-3-phosphate esterified with fatty acids at the sn-1 and sn-2 positions. The reaction starts from a glycerone phosphate (dihydroxyacetone phosphate) produced in glycolysis. The glycerone phosphate is transformed into an sn-glycerol 3-phosphate (glycerol 3 phosphate) by NADPH-driven glycerol-3-phosphate dehydrogenase. sn-Glycerol 3-phosphate is transformed to a 1-acyl-sn-glycerol 3-phosphate (lysophosphatidic acid). This can be achieved by an sn-glycerol-3-phosphate acyltransferase that interacts either with a long-chain acyl-CoA or with an acyl-[acp]. The 1-acyl-sn-glycerol 3-phosphate is transformed into a 1,2-diacyl-sn-glycerol 3-phosphate (phosphatidic acid) through a 1-acylglycerol-3-phosphate O-acyltransferase. This compound is then converted into a CPD-diacylglycerol through a CTP phosphatidate cytididyltransferase. CPD-diacylglycerol can be transformed either into an L-1-phosphatidylserine or an L-1-phosphatidylglycerol-phosphate through a phosphatidylserine synthase or a phosphatidylglycerophosphate synthase, respectively. The L-1-phosphatidylserine transforms into L-1-phosphatidylethanolamine through a phosphatidylserine decarboxylase. On the other hand, L-1-phosphatidylglycerol-phosphate gets transformed into an L-1-phosphatidyl-glycerol through a phosphatidylglycerophosphatase. These 2 products combine to produce a cardiolipin and an ethanolamine. The L-1 phosphatidyl-glycerol can also interact with cardiolipin synthase resulting in a glycerol and a cardiolipin.

References
PMID 26443744, PMID 8041620, PMID 9278503, PMID 16738553, PMID 10074094, PMID 6251087, PMID 6997313, PMID 1557036, PMID 2995358, PMID 2002065, PMID 9205837, PMID 3042771, PMID 7610040, PMID 3003065, PMID 8195097, PMID 9097040, PMID 2846511, PMID 8940025